One subsystem of C4GEM_v3 (hageman/DigiGEM), a genome-scale metabolic model of an organism or community that the file does not name: 4 reactions.

1. 2,3-biphosphoglycerate-independent phosphoglycerate mutase family protein / phosphoglyceromutase family protein
   3-Phosphonopyruvate => CO2 + Phosphonoacetaldehyde  (cytosol)

2. protein arginine N-methyltransferase family protein, EC 2.1.1.-
   Methylcobalamin + Phosphonoacetaldehyde => 2-Hydroxypropylphosphonate + Vitamin B12  (cytosol)

3. ethanolamine-phosphate cytidylyltransferase, putative / phosphorylethanolamine transferase, putative / CTP:phosphoethanolamine cytidylyltransferase, putative, EC 2.7.7.14
   (2-Aminoethyl)phosphonate + CTP => CMP-2-aminoethylphosphonate + Pyrophosphate  (cytosol)

4. aminoalcoholphosphotransferase (AAPT1), EC 2.7.8.1
   CMP-2-aminoethylphosphonate + Diacylglycerol => CMP + Diacylglyceryl-2-aminoethylphosphonate  (cytosol)

Subsystem: Aminophosphonate metabolism